Pathway: Degradation of aromatic compounds - Pseudolactococcus piscium
KEGG pathway lpk01220
Organism: Pseudolactococcus piscium (Prokaryotes > Bacteria > Bacilli > Pseudolactococcus)
Genes are placed on KEGG's reference pathway by orthology. The organism may not use every step.
Class: Pathway map

Microorganisms are known to be capable of degrading diverse chemical substances including man-made chemicals in the environment that are mostly aromatic compounds. This diagram illustrates combination patterns of reaction modules for biodegradation of aromatic compounds, consisting of three main types of ring dihydroxylation modules, followed by meta- or ortho-cleavage modules, together with an optional preprocessing module for converting methyl group to carboxyl group on the aromatic ring.

Reactions:
  2-Hydroxymuconate <=> gamma-Oxalocrotonate (R03966, EC 5.3.2.6). Catalysed by 4-oxalocrotonate tautomerase: LACPI_0569.
  Acetaldehyde => Acetyl-CoA. Acetaldehyde + CoA + NAD+ <=> Acetyl-CoA + NADH + H+ (R00228, EC 1.2.1.10). Catalysed by acetaldehyde dehydrogenase / alcohol dehydrogenase: adhE (LACPI_2207).
  2-Hydroxy-5-methyl-cis,cis-muconate <=> 2-Oxo-5-methyl-cis-muconate (R05389, EC 5.3.2.6). Catalysed by 4-oxalocrotonate tautomerase: LACPI_0569.
  4-Methylbenzyl alcohol => p-Tolualdehyde. 4-Methylbenzyl alcohol + NAD+ <=> p-Tolualdehyde + NADH + H+ (R05282, EC 1.1.1.90). Catalysed by aryl-alcohol dehydrogenase: adhC (LACPI_0516).
  2-Methylbenzyl alcohol => 2-Methylbenzaldehyde. 2-Methylbenzyl alcohol + NAD+ <=> 2-Methylbenzaldehyde + NADH + H+ (R05348, EC 1.1.1.90). Catalysed by aryl-alcohol dehydrogenase: adhC.
  3-Methylbenzyl alcohol => 3-Methylbenzaldehyde. 3-Methylbenzyl alcohol + NAD+ <=> 3-Methylbenzaldehyde + NADH + H+ (R05347, EC 1.1.1.90). Catalysed by aryl-alcohol dehydrogenase: adhC.
  Benzyl alcohol => Benzaldehyde. Benzyl alcohol + NAD+ <=> Benzaldehyde + NADH + H+ (R01763, EC 1.1.1.90). Catalysed by aryl-alcohol dehydrogenase: adhC.
  2-Carboxy-2,5-dihydro-5-oxofuran-2-acetate => 2-Oxo-2,3-dihydrofuran-5-acetate. 2-Carboxy-2,5-dihydro-5-oxofuran-2-acetate <=> 2-Oxo-2,3-dihydrofuran-5-acetate + CO2 (R03470, EC 4.1.1.44). Catalysed by 4-carboxymuconolactone decarboxylase: LACPI_0056.
  1-Hydroxymethylnaphthalene => 1-Naphthaldehyde. 1-Hydroxymethylnaphthalene + NAD+ <=> 1-Naphthaldehyde + NADH + H+ (R06917, EC 1.1.1.1). Catalysed by acetaldehyde dehydrogenase / alcohol dehydrogenase: adhE.
  (2-Naphthyl)methanol => 2-Naphthaldehyde. (2-Naphthyl)methanol + NAD+ <=> 2-Naphthaldehyde + NADH + H+ (R06927, EC 1.1.1.1). Catalysed by acetaldehyde dehydrogenase / alcohol dehydrogenase: adhE.
